Methylglyoxal Metabolism in an organism or community that the file does not name
Subsystem of lane122s000539_shovill (franciscozorrilla/soil_auxo), a genome-scale metabolic model of an organism or community that the file does not name. It holds 7 reactions and 6 genes.
The model file names no subsystems; reactions are grouped by the subsystem or pathway that their identifiers have in BiGG, VMH, KEGG or MetaCyc, so a group may be only a fragment of its pathway.

- Aminoacetone + H2O + O2 -> Hydrogen peroxide + Methylglyoxal + Ammonium in the cytosol. Aminoacetone:oxygen oxidoreductase(deaminating)(flavin-containing) (EC 1.4.3.21, 1.4.3.4, 1.4.3.6), no gene assigned.
- H+ + Methylglyoxal + NADPH -> Acetol cytosol + NADP+ in the cytosol. Aldose reductase (methylglyoxal) (EC 1.1.1.-), encoded by contig00014_42.
- H+ + Methylglyoxal + NADH -> D-Lactaldehyde + NAD+ in the cytosol. D-Lactaldehyde:NAD+ 1-oxidoreductase (EC 1.1.1.78, 1.1.1.79), encoded by contig00007_145.
- H+ + D-Lactaldehyde + NADH <-> (R)-Propane-1,2-diol + NAD+ in the cytosol. Lacaldehyde reductase (R-propane-1,2-diol forming) (EC 1.1.1.77), encoded by contig00027_14.
- Reduced glutathione + Methylglyoxal -> (R)-S-Lactoylglutathione in the cytosol. Lactoylglutathione lyase (EC 4.4.1.5), encoded by contig00040_17.
- H2O + (R)-S-Lactoylglutathione -> Reduced glutathione + H+ + D-Lactate in the cytosol. Hydroxyacylglutathione hydrolase (EC 3.1.2.6), encoded by contig00008_36.
- Dihydroxyacetone phosphate -> Methylglyoxal + Phosphate in the cytosol. Methylglyoxal synthase (EC 4.2.3.3), encoded by contig00010_46 (can also be spontaneous).

Genes: contig00014_42, contig00008_36, contig00007_145, contig00027_14, contig00040_17, contig00010_46